# Cardiolipin Biosynthesis CL(a-13:0/i-24:0/i-16:0/i-16:0) (SMP0048989, PW049897)

Organism: Homo sapiens
Category: Disease

## Description
Cardiolipin (CL) is an important component of the inner mitochondrial membrane where it constitutes about 20% of the total lipid composition. It is essential for the optimal function of numerous enzymes that are involved in mitochondrial energy metabolism. (Wikipedia) Cardiolipin biosynthesis occurs mainly in the mitochondria, but there also exists an alternative synthesis route for CDP-diacylglycerol that takes place in the endoplasmic reticulum. This second route may supplement this pathway. All membrane-localized enzymes are coloured dark green in the image. First, dihydroxyacetone phosphate (or glycerone phosphate) from glycolysis is used by the cytosolic enzyme glycerol-3-phosphate dehydrogenase [NAD(+)] to synthesize sn-glycerol 3-phosphate. Second, the mitochondrial outer membrane enzyme glycerol-3-phosphate acyltransferase esterifies an acyl-group to the sn-1 position of sn-glycerol 3-phosphate to form 1-acyl-sn-glycerol 3-phosphate (lysophosphatidic acid or LPA). Third, the enzyme 1-acyl-sn-glycerol-3-phosphate acyltransferase converts LPA into phosphatidic acid (PA or 1,2-diacyl-sn-glycerol 3-phosphate) by esterifying an acyl-group to the sn-2 position of the glycerol backbone. PA is then transferred to the inner mitochondrial membrane to continue cardiolipin synthesis. Fourth, magnesium-dependent phosphatidate cytidylyltransferase catalyzes the conversion of PA into CDP-diacylglycerol. Fifth, CDP-diacylglycerol--glycerol-3-phosphate 3-phosphatidyltransferase synthesizes phosphatidylglycerophosphate (PGP). Sixth, phosphatidylglycerophosphatase and protein-tyrosine phosphatase dephosphorylates PGP to form phosphatidylglycerol (PG). Last, cardiolipin synthase catalyzes the synthesis of cardiolipin by transferring a phosphatidyl group from a second CDP-diacylglycerol to PG. It requires a divalent metal cation cofactor. Newly synthesized cardiolipins undergo remodeling, a process carried out by the enzyme tafazzin. A mutated tafazzin gene disrupts this post-synthetic remodeling and causes Barth syndrome (BTHS), an X-linked human disease (PMID: 16973164). BTHS patients seem to lack acyl specificity and consequently, many potential cardiolipin species can exist (PMID: 16226238).

## Proteins
Phosphatidate cytidylyltransferase 2 (CDS2, O95674); Cardiolipin synthase (CRLS1, Q9UJA2); CDP-diacylglycerol--glycerol-3-phosphate 3-phosphatidyltransferase, mitochondrial (PGS1, Q32NB8); Glycerol-3-phosphate acyltransferase 1, mitochondrial (GPAM, Q9HCL2); Glycerol-3-phosphate dehydrogenase [NAD(+)], cytoplasmic (GPD1, P21695); Phosphatidylglycerophosphatase and protein-tyrosine phosphatase 1 (PTPMT1, Q8WUK0); 1-acyl-sn-glycerol-3-phosphate acyltransferase epsilon (AGPAT5, Q9NUQ2)

## Metabolites
Anteisotridecanoyl-CoA; CDP-DG(a-13:0/i-24:0); CDP-DG(i-16:0/i-16:0); CL(a-13:0/i-24:0/i-16:0/i-16:0); Coenzyme A; Cytidine monophosphate; Cytidine triphosphate; Dihydroxyacetone phosphate; Glycerol 3-phosphate; Hydrogen Ion; Isotetracosanoyl-CoA; LPA(a-13:0/0:0); NAD; NADH; PA(a-13:0/i-24:0); PG(a-13:0/i-24:0); PGP(a-13:0/i-24:0); Phosphate; Pyrophosphate; Water

## Reactions and transport
1. NADH + Dihydroxyacetone phosphate + Hydrogen Ion => NAD + Glycerol 3-phosphate; catalysed by Glycerol-3-phosphate dehydrogenase [NAD(+)], cytoplasmic (GPD1)
2. Anteisotridecanoyl-CoA + Glycerol 3-phosphate => Coenzyme A + LPA(a-13:0/0:0); catalysed by Glycerol-3-phosphate acyltransferase 1, mitochondrial (GPAM)
3. Isotetracosanoyl-CoA + LPA(a-13:0/0:0) => Coenzyme A + PA(a-13:0/i-24:0); catalysed by 1-acyl-sn-glycerol-3-phosphate acyltransferase epsilon (AGPAT5)
4. PA(a-13:0/i-24:0) + Cytidine triphosphate => CDP-DG(a-13:0/i-24:0) + Pyrophosphate; catalysed by Phosphatidate cytidylyltransferase 2 (CDS2); EC 2.7.7.41
5. CDP-DG(a-13:0/i-24:0) + Glycerol 3-phosphate => Cytidine monophosphate + PGP(a-13:0/i-24:0); catalysed by CDP-diacylglycerol--glycerol-3-phosphate 3-phosphatidyltransferase, mitochondrial (PGS1); EC 2.7.8.5
6. Water + PGP(a-13:0/i-24:0) => PG(a-13:0/i-24:0) + Phosphate; catalysed by Phosphatidylglycerophosphatase and protein-tyrosine phosphatase 1 (PTPMT1)
7. CDP-DG(i-16:0/i-16:0) + PG(a-13:0/i-24:0) => Cytidine monophosphate + CL(a-13:0/i-24:0/i-16:0/i-16:0); catalysed by Cardiolipin synthase (CRLS1)

## Linked pathways
Glycolysis via Dihydroxyacetone phosphate

## References
PMID 16678169, PMID 21173190, PMID 22409430, PMID 18238778, PMID 16460752, PMID 24549054, PMID 7772607, PMID 14702039, PMID 17974005